Exchange and demand reactions in an organism or community that the file does not name
Subsystem of Cupriavidus_1 (cgj-tang/MAMBO_MCMC_run), a genome-scale metabolic model of an organism or community that the file does not name. It holds 115 reactions.

Boundary reactions, extracellular_0, both ways: met-L-ala-L; L-Valine; Ala-Leu; Thyminose; Mg; Gly-Cys; H+; L-methionine R-oxide; Na+; L-Glutamate; Vitamin B12; methanesulfonate; K+; Zn2+; Phosphate; Arsenite; Gly-Tyr; Sulfate; L-Lysine; Fumarate; Spermidine; Dulcose; Butyrate; Sulfoacetate; L-Proline; D-Serine; Glycerol-3-phosphate; Cys-Gly; ala-L-glu-L; L-Methionine; Nitrate; (R)-3-Hydroxybutanoate; XAN; D-Glucose; gly-asp-L; D-Fructose; hexanesulfonate; L-Malate; Succinate; Salicin; H2S2O3; L-Phenylalanine; Glycine; Ala-His; Acetoacetate; Gly-Leu; D-Ribose; L-Aspartate; ala-L-asp-L; D-Mannitol; Taurine; Sorbitol; Ala-Gln; L-Isoleucine; NH3; BET; L-Leucine; HYXN; L-Serine; Fe2+; Isethionate; 2-Oxoglutarate; Cl-; gly-glu-L; GLUM; PPi; Arsenate; ethanesulfonate; Gly-Gln; gly-asn-L; Cd2+; 2-keto-3-deoxygluconate; L-Methionine S-oxide; Ni2+; L-Cysteate; Hg2+; butanesulfonate; L-Lactate; L-alanylglycine; MOPS; N-Acetyl-D-glucosamine; Cbl; L-Tryptophan; Cyanate; Gly-Met; Uracil; Cu2+; Pb; Co2+; TRHL; D-Mannose; Sucrose; D-Alanine; Gly-Phe; Urea; Putrescine; Vitamin B12r; Maltose; ala-L-Thr-L; D-Methionine; gly-pro-L; Ursin; Nitrite; L-Tyrosine; fe3; H2O; CO2; O2; Menaquinone 7; Ca2+; Thiamine phosphate; Riboflavin; Mn2+.

Boundary reactions, cytosol_0, both ways: glycogen(n-1); Biomass.